. (ModelSEED/MicrobiomeNotebooks): Peptidoglycan biosynthesis
Organism: Burkholderiales bacterium
7 reactions and 5 genes.
The model file names no subsystems; reactions are grouped by the subsystem or pathway that their identifiers have in BiGG, VMH, KEGG or MetaCyc, so a group may be only a fragment of its pathway.

reaction | equation | compartment | EC | gene rule | PMID
UDP-N-acetylmuramoyl-L-alanyl-D-glutamyl-L-lysine:alanyl-D-alanine | ATP + Ala-Ala + UDP-N-acetylmuramoyl-L-alanyl-gamma-D-glutamyl-L-lysine -> ADP + Phosphate + H+ + UDPMurAc(oyl-L-Ala-D-gamma-Glu-L-Lys-D-Ala-D-Ala) | cytosol | 6.3.2.10 | NBHDLB_01470 | -
UDPMurAc(oyl-L-Ala-D-gamma-Glu-L-Lys-D-Ala-D-Ala):undecaprenyl-phosphate phospho-N-acetylmuramoyl-pentapeptide-transferase | Undecaprenylphosphate + UDPMurAc(oyl-L-Ala-D-gamma-Glu-L-Lys-D-Ala-D-Ala) <-> UMP + MurAc(oyl-L-Ala-D-gamma-Glu-L-Lys-D-Ala-D-Ala)-diphospho- undecaprenol | cytosol | 2.7.8.13 | NBHDLB_01475 | -
UDP-N-acetylmuramoyl-L-alanyl-gamma-D-glutamyl-meso-2,6-diaminopimeloyl-D-alanyl-D-alanine:undecaprenyl-phosphate phospho-N-acetylmuramoyl-pentapeptide-transferase | Undecaprenylphosphate + UDP-N-acetylmuramoyl-L-alanyl-D-glutamyl-6-carboxy-L-lysyl-D-alanyl- D-alanine <-> UMP + Undecaprenyl-diphospho-N-acetylmuramoyl-L-alanyl-D-glutamyl-meso-2-6-diaminopimeloyl-D-alanyl-D-alanine | cytosol | 2.7.8.13 | NBHDLB_01475 | -
UDP-N-acetyl-D-glucosamine:undecaprenyl-diphospho-N-acetylmuramoyl-L-alanyl-gamma-D-glutamyl-meso-2,6-diaminopimeloyl-D-alanyl-D-alanine 4-beta-N-acetylglucosaminlytransferase | UDP-N-acetylglucosamine + Undecaprenyl-diphospho-N-acetylmuramoyl-L-alanyl-D-glutamyl-meso-2-6-diaminopimeloyl-D-alanyl-D-alanine <-> UDP + Undecaprenyl-diphospho-N-acetylmuramoyl--N-acetylglucosamine-L-ala-D-glu-meso-2-6-diaminopimeloyl-D-ala-D-ala | cytosol | 2.4.1.227 | NBHDLB_01490 | -
UDP-N-acetyl-D-glucosamine:N-acetyl-alpha-D-muramyl(oyl-L-Ala-gamma-D-Glu-L-Lys-D-Ala-D-Ala)-diphosphoundecaprenol 4-beta-N-acetylglucosaminlytransferase | UDP-N-acetylglucosamine + MurAc(oyl-L-Ala-D-gamma-Glu-L-Lys-D-Ala-D-Ala)-diphospho- undecaprenol <-> UDP + Undecaprenyl-diphospho-N-acetylmuramoyl-(N-acetylglucosamine)-L-alanyl-gamma-D-glutamyl-L-lysyl-D-alanyl-D-alanine | cytosol | 2.4.1.227 | NBHDLB_01490 | -
Undecaprenyl-diphospho-N-acetylmuramoyl-(N-acetylglucosamine)-L-alanyl-gamma-D-glutamyl-L-lysyl-D-alanyl-D-alanine:ammonia ligase (ADP-forming) | ATP + NH3 + Undecaprenyl-diphospho-N-acetylmuramoyl-(N-acetylglucosamine)-L-alanyl-gamma-D-glutamyl-L-lysyl-D-alanyl-D-alanine -> ADP + Phosphate + H+ + Undecaprenyl-diphospho-N-acetylmuramoyl-(N-acetylglucosamine)-L-alanyl-D-isoglutaminyl-L-lysyl-D-alanyl-D-alanine | cytosol | 6.3.5.- | NBHDLB_03460 | -
Undecaprenyl-diphosphate phosphohydrolase | H2O + Bactoprenyl diphosphate -> Phosphate + 2 H+ + Undecaprenylphosphate | cytosol | 3.6.1.27 | NBHDLB_10415 | -